Transport, extracellular in Lactobacillus lindneri TMW 1 481
Subsystem of EMBL GEMs Lactobacillus lindneri TMW 1 481, a genome-scale metabolic model of Lactobacillus lindneri TMW 1 481. It holds 31 reactions and 14 genes.
The model file names no subsystems; reactions are grouped by the subsystem or pathway that their identifiers have in BiGG, VMH, KEGG or MetaCyc, so a group may be only a fragment of its pathway.

- Acetaldehyde [extracellular space] <=> Acetaldehyde [cytosol]. Acetaldehyde reversible transport, spontaneous (no gene).
- Acetate [extracellular space] + H+ [extracellular space] <=> Acetate [cytosol] + H+ [cytosol]. Acetate reversible transport via proton symport, no gene assigned.
- L-Arginine [extracellular space] + H+ [extracellular space] => L-Arginine [cytosol] + H+ [cytosol]. L arganine reversible transport via proton symport, encoded by AYR60_RS01930 or AYR60_RS02575.
- L-Aspartate [extracellular space] + 3 H+ [extracellular space] => L-Aspartate [cytosol] + 3 H+ [cytosol]. L-asparate transport via proton symport (3 H), no gene assigned.
- Butyrate (n-C4:0) [extracellular space] + H+ [extracellular space] <=> Butyrate (n-C4:0) [cytosol] + H+ [cytosol]. Butyrate transport via proton symport, reversible, no gene assigned.
- Citrate [extracellular space] + Sodium [extracellular space] => Citrate [cytosol] + Sodium [cytosol]. Citrate transport via sodium symport, encoded by AYR60_RS04590.
- CO2 [extracellular space] <=> CO2 [cytosol]. CO2 transporter via diffusion, spontaneous (no gene).
- Cytidine [extracellular space] + Sodium [extracellular space] => Cytidine [cytosol] + Sodium [cytosol]. Cytidine transport in via sodium symport, encoded by AYR60_RS00595.
- ATP [cytosol] + H2O [cytosol] + Meso-2,6-Diaminoheptanedioate [extracellular space] => Meso-2,6-Diaminoheptanedioate [cytosol] + ADP [cytosol] + H+ [cytosol] + Phosphate [cytosol]. M-diaminopimelic acid ABC transport, no gene assigned.
- ATP [cytosol] + H2O [cytosol] + Deoxyribose [extracellular space] => ADP [cytosol] + H+ [cytosol] + Phosphate [cytosol] + Deoxyribose [cytosol]. Deoxyribose transport via ABC system, no gene assigned.
- Glycolate [extracellular space] + H+ [extracellular space] <=> Glycolate [cytosol] + H+ [cytosol]. Glycolate transport via proton symport, reversible, no gene assigned.
- Glycine [extracellular space] + H+ [extracellular space] <=> Glycine [cytosol] + H+ [cytosol]. Glycine reversible transport via proton symport, encoded by WP_054646287.1.
- Guanine [extracellular space] + H+ [extracellular space] => Guanine [cytosol] + H+ [cytosol]. Guanine reversible transport via proton symport, encoded by WP_065868660.1.
- H2O [extracellular space] <=> H2O [cytosol]. H2O transport via diffusion, spontaneous (no gene).
- Hydrogen sulfide [extracellular space] <=> Hydrogen sulfide [cytosol]. H2St, spontaneous (no gene).
- H+ [extracellular space] + Hypoxanthine [extracellular space] => H+ [cytosol] + Hypoxanthine [cytosol]. Hypoxanthine reversible transport via proton symport, encoded by WP_065868660.1.
- H+ [extracellular space] + Potassium [extracellular space] => H+ [cytosol] + Potassium [cytosol]. Potassium reversible transport  via proton symport, encoded by AYR60_RS01235.
- H+ [extracellular space] + L-Lysine [extracellular space] => H+ [cytosol] + L-Lysine [cytosol]. L lysine reversible transport via proton symport, encoded by AYR60_RS03535.
- Sodium [cytosol] + H+ [extracellular space] => H+ [cytosol] + Sodium [extracellular space]. Sodium proton antiporter  HNA is 11, encoded by nhaC or AYR60_RS02570.
- Ammonium [extracellular space] <=> Ammonium [cytosol]. Ammonia reversible transport, encoded by AYR60_RS00770 (can also be spontaneous).
- NMN [extracellular space] => NMN [cytosol]. NMN permease, encoded by pnuC.
- O2 [extracellular space] <=> O2 [cytosol]. O2 transport  diffusion, spontaneous (no gene).
- H+ [extracellular space] + (R)-Pantothenate [extracellular space] <=> H+ [cytosol] + (R)-Pantothenate [cytosol]. Pantothenate reversible transport via proton symport, no gene assigned.
- Ornithine [cytosol] + Putrescine [extracellular space] <=> Putrescine [cytosol] + Ornithine [extracellular space]. Putrescine/ornithine antiporter, encoded by AYR60_RS03430.
- H+ [extracellular space] + Pyruvate [extracellular space] <=> H+ [cytosol] + Pyruvate [cytosol]. Pyruvate transport in via proton symport, no gene assigned.
- Spermidine [cytosol] + H+ [extracellular space] => H+ [cytosol] + Spermidine [extracellular space]. Spermidine transport out via proton antiport, encoded by AYR60_RS01385.
- L Sorbose [extracellular space] <=> L Sorbose [cytosol]. L sorbose reversible transport, no gene assigned.
- H+ [extracellular space] + Succinate [extracellular space] <=> H+ [cytosol] + Succinate [cytosol]. Succinate transport via proton symport, no gene assigned.
- Sodium [extracellular space] + Thymidine [extracellular space] => Sodium [cytosol] + Thymidine [cytosol]. Thymidine transport in via sodium symport, encoded by AYR60_RS00595.
- H+ [extracellular space] + Thiamin [extracellular space] => H+ [cytosol] + Thiamin [cytosol]. Thiamine transport in via proton symport, no gene assigned.
- Sodium [extracellular space] + Uridine [extracellular space] => Sodium [cytosol] + Uridine [cytosol]. Uridine transport in via sodium symport, encoded by AYR60_RS00595.